One subsystem of AGORA2 Escherichia coli KTE79, a genome-scale metabolic model of Escherichia coli KTE79, version 2.01: 30 reactions and 33 genes.

1. 3-deoxy-D-manno-octulosonic-acid 8-phosphate synthease, reversible, EC 2.5.1.55
   D-Arabinose 5-phosphate + H2O + Phosphoenolpyruvate <-> 3-Deoxy-D-manno-octulosonate 8-phosphate + phosphate  (cytosol)
   Genes: A1UU_RS06585

2. 3-deoxy-manno-octulosonate-8-phosphatase, EC 3.1.3.45
   H2O + 3-Deoxy-D-manno-octulosonate 8-phosphate -> 3-Deoxy-D-manno-2-octulosonate + phosphate  (cytosol)
   Genes: A1UU_RS18855 or WP_000030006.1

3. 3-deoxy-manno-octulosonate cytidylyltransferase, EC 2.7.7.38
   CTP + 3-Deoxy-D-manno-2-octulosonate -> CMP-3-deoxy-D-manno-octulosonate + Diphosphate  (cytosol)
   Genes: (WP_001590681.1 or A1UU_RS08165 or A1UU_RS20080 or WP_000011612.1) or (WP_000922446.1 or A1UU_RS05820 or A1UU_RS11780)

4. 3-deoxy-D-manno-octulosonic acid transferase, EC 2.4.99.13
   CMP-3-deoxy-D-manno-octulosonate + KDO-lipid IV(A) <-> CMP + H+ + KDO(2)-lipid IV(A)  (cytosol)

5. Endotoxin Synthesis (lauroyl transferase), EC 2.3.1.-
   Dodecanoyl-ACP (n-C12:0ACP) + KDO(2)-lipid IV(A) -> acyl carrier protein + KDO(2)-lipid IV(A) with laurate  (cytosol)
   Genes: A1UU_RS07305 or A1UU_RS01050 or A1UU_RS03665

6. Endotoxin Synthesis (myristoyl transferase), EC 2.3.1.-
   KDO(2)-lipid IV(A) with laurate + Myristoyl-ACP (n-C14:0ACP) -> acyl carrier protein + KDO(2)-lipid (A)  (cytosol)

7. heptosyltransferase I (LPS core synthesis), EC 2.4.1.-
   ADP-L-glycero-D-manno-heptose + KDO(2)-lipid (A) -> ADP + H+ + heptosyl-kdo2-lipidA  (cytosol)
   Genes: A1UU_RS16785

8. heptosyltransferase II (LPS core synthesis), EC 2.4.1.-
   ADP-L-glycero-D-manno-heptose + heptosyl-kdo2-lipidA -> ADP + H+ + heptosyl-heptosyl-kdo2-lipidA  (cytosol)
   Genes: A1UU_RS16790

9. LPS heptose kinase I (LPS core synthesis), EC 2.7.1.166
   ATP + heptosyl-heptosyl-kdo2-lipidA -> ADP + H+ + phospho-heptosyl-heptosyl-kdo2-lipidA  (cytosol)
   Genes: A1UU_RS16750

10. heptosyltransferase III (LPS core synthesis), EC 2.4.1.-
   ADP-L-glycero-D-manno-heptose + phospho-heptosyl-heptosyl-kdo2-lipidA -> ADP + H+ + heptosyl-phospho-heptosyl-heptosyl-kdo2-lipidA  (cytosol)
   Genes: A1UU_RS16740

11. LPS heptose kinase II (LPS core synthesis), EC 2.7.1.167
   ATP + heptosyl-phospho-heptosyl-heptosyl-kdo2-lipidA -> ADP + H+ + phospho-heptosyl-phospho-heptosyl-heptosyl-kdo2-lipidA  (cytosol)
   Genes: A1UU_RS16765

12. 3-deoxy-D-manno-octulosonic acid transferase III (LPS core biosynthesis), EC 2.4.99.12
   CMP-3-deoxy-D-manno-octulosonate + phospho-heptosyl-phospho-heptosyl-heptosyl-kdo2-lipidA -> CMP + H+ + kdo-phospho-heptosyl-phospho-heptosyl-heptosyl-kdo2-lipidA  (cytosol)

13. rhamnosyltransferase I (LPS core biosynthesis), EC 2.4.1.-
   dTDP-L-rhamnose + kdo-phospho-heptosyl-phospho-heptosyl-heptosyl-kdo2-lipidA -> dTDP + H+ + inner core oligosaccharide lipid A (E coli)  (cytosol)

14. glucosyltransferase I (LPS core synthesis), EC 2.4.1.-
   inner core oligosaccharide lipid A (E coli) + UDPglucose -> glucosyl-inner core oligosaccharide lipid A + H+ + UDP  (cytosol)
   Genes: A1UU_RS16745

15. galactosyltransferase I (LPS core synthesis), EC 2.4.1.-
   glucosyl-inner core oligosaccharide lipid A + UDPglucose -> galactosyl-glucosyl-inner core oligosaccharide lipid A + H+ + UDP  (cytosol)

16. glucosyltransferase II (LPS core synthesis), EC 2.4.1.-
   galactosyl-glucosyl-inner core oligosaccharide lipid A + UDPglucose -> glucosyl-galactosyl-glucosyl-inner core oligosaccharide lipid A + H+ + UDP  (cytosol)

17. glucosyltransferase III (LPS core synthesis), EC 2.4.1.-
   glucosyl-galactosyl-glucosyl-inner core oligosaccharide lipid A + UDPglucose -> glucosyl-glucosyl-galactosyl-glucosyl-inner core oligosaccharide lipid A + H+ + UDP  (cytosol)
   Genes: A1UU_RS16770

18. heptosyltransferase IV (LPS core synthesis), EC 2.4.1.56
   ADP-L-glycero-D-manno-heptose + glucosyl-glucosyl-galactosyl-glucosyl-inner core oligosaccharide lipid A -> ADP + core oligosaccharide lipid A + H+  (cytosol)

19. 3-deoxy-D-manno-octulosonic acid transferase, EC 2.4.99.12
   CMP-3-deoxy-D-manno-octulosonate + 2,3,23-Tetrakis(beta-hydroxymyristoyl)-D-glucosaminyl-1,6-beta-D-glucosamine 1,4-bisphosphate -> CMP + H+ + KDO-lipid IV(A)  (cytosol)

20. sedoheptulose 7-phosphate isomerase (reversible), EC 5.3.1.-
   Sedoheptulose 7-phosphate <-> D-Glycero-D-manno-heptose 7-phosphate  (cytosol)

21. D-glycero-D-manno-heptose 7-phosphate kinase, EC 2.7.1.167, 2.7.7.70
   ATP + D-Glycero-D-manno-heptose 7-phosphate -> ADP + D-Glycero-D-manno-heptose 1,7-bisphosphate + H+  (cytosol)

22. D-glycero-D-manno-heptose 1,7-bisphosphate phosphatase, EC 3.1.3.82, 3.1.3.83
   D-Glycero-D-manno-heptose 1,7-bisphosphate + H2O -> D-Glycero-D-manno-heptose 1-phosphate + phosphate  (cytosol)
   Genes: A1UU_RS11650 or WP_001590243.1

23. D-glycero-D-manno-hepose 1-phosphate adenyltransferase, EC 2.7.1.167, 2.7.7.70
   ATP + D-Glycero-D-manno-heptose 1-phosphate + H+ -> ADP-D-glycero-D-manno-heptose + Diphosphate  (cytosol)

24. ADP-D-glycero-D-manno-heptose epimerase, EC 5.1.3.20
   ADP-D-glycero-D-manno-heptose -> ADP-L-glycero-D-manno-heptose  (cytosol)
   Genes: A1UU_RS16795 or WP_001589585.1

25. dTDP-4-dehydrorhamnose reductase, reversible, EC 1.1.1.133
   dTDP-4-dehydro-6-deoxy-L-mannose(2-) + H+ + NADPH <-> dTDP-L-rhamnose + NADP+  (cytosol)
   Genes: A1UU_RS02720 or A1UU_RS02720

26. UDP-3-O-acetylglucosamine deacetylase, EC 3.5.1.108
   H2O + UDP-3-O-(3-hydroxytetradecanoyl)-N-acetylglucosamine -> Acetate + UDP-3-O-(3-hydroxytetradecanoyl)-D-glucosamine  (cytosol)
   Genes: A1UU_RS12155 or WP_000595482.1

27. UDP-3-O-(3-hydroxymyristoyl)glucosamine acyltransferase, EC 2.3.1.191
   (R)-3-Hydroxytetradecanoyl-[acyl-carrier protein] + UDP-3-O-(3-hydroxytetradecanoyl)-D-glucosamine -> acyl carrier protein + H+ + UDP-2,3-bis(3-hydroxytetradecanoyl)glucosamine  (cytosol)
   Genes: A1UU_RS11760

28. Lipid A disaccaride synthase, EC 2.4.1.182
   2,3-Bis(3-hydroxytetradecanoyl)-beta-D-glucosaminyl 1-phosphate + UDP-2,3-bis(3-hydroxytetradecanoyl)glucosamine -> H+ + Lipid A Disaccharide + UDP  (cytosol)
   Genes: WP_000139675.1 or A1UU_RS11745

29. Tetraacyldisaccharide 4kinase, EC 2.7.1.130
   ATP + Lipid A Disaccharide -> ADP + H+ + 2,3,23-Tetrakis(beta-hydroxymyristoyl)-D-glucosaminyl-1,6-beta-D-glucosamine 1,4-bisphosphate  (cytosol)
   Genes: WP_001589966.1 or A1UU_RS08180

30. UDP-sugar hydrolase, EC 3.6.1.45
   H2O + UDP-2,3-bis(3-hydroxytetradecanoyl)glucosamine -> 2 H+ + 2,3-Bis(3-hydroxytetradecanoyl)-beta-D-glucosaminyl 1-phosphate + UMP  (cytosol)
   Genes: A1UU_RS09965

Genes: A1UU_RS16795, WP_001589585.1, A1UU_RS07305, A1UU_RS01050, A1UU_RS03665, A1UU_RS16745, A1UU_RS16770, A1UU_RS11650, WP_001590243.1, A1UU_RS16750, A1UU_RS16765, A1UU_RS16785, A1UU_RS16790, A1UU_RS16740, WP_001590681.1, A1UU_RS08165, A1UU_RS20080, WP_000011612.1, WP_000922446.1, A1UU_RS05820, A1UU_RS11780, A1UU_RS18855, WP_000030006.1, A1UU_RS06585, WP_000139675.1, A1UU_RS11745, A1UU_RS02720, WP_001589966.1, A1UU_RS08180, A1UU_RS11760, A1UU_RS12155, WP_000595482.1, A1UU_RS09965

Subsystem: Lipopolysaccharide biosynthesis